A KEGG organism pathway
Organism: Bacillus sp. 1s-1 (Prokaryotes > Bacteria > Bacilli > Bacillus)
Projected from a reference pathway through KEGG orthologs, so not all of it need apply to this organism.
Only part of this genome's gene assignments is listed here.

[Genes]
- narH (CJO35_10265): nitrate reductase / nitrite oxidoreductase, beta subunit [K00371; EC 1.7.5.1, 1.7.99.-]
- narI (CJO35_10255): nitrate reductase gamma subunit [K00374; EC 1.7.5.1, 1.7.99.-]
- CJO35_09285: glycoside hydrolase [K01179; EC 3.2.1.4]
- CJO35_10335: endoglucanase [K01179; EC 3.2.1.4]
- glsA (CJO35_01445): glutaminase [K01425; EC 3.5.1.2]
- glsA (CJO35_08385): glutaminase [K01425; EC 3.5.1.2]
- glnA (CJO35_09870): glutamine synthetase [K01915; EC 6.3.1.2]
- flgM (CJO35_18820): negative regulator of flagellin synthesis FlgM [K02398]
- rpoN (CJO35_18280): RNA polymerase sigma-54 factor [K03092]
- dltA (CJO35_20280): D-alanine--poly(phosphoribitol) ligase subunit 1 [K03367; EC 6.1.1.13]
- CJO35_09185: chemotaxis response regulator protein-glutamate methylesterase [K03412; EC 3.1.1.61, 3.5.1.44]
- csrA (CJO35_18790): carbon storage regulator [K03563]
- dltB (CJO35_20285): D-alanyl-lipoteichoic acid biosynthesis protein DltB [K03739]
- dltD (CJO35_20295): D-alanine transfer protein [K03740]
- CJO35_15150: antiholin LrgB [K05339]
- CJO35_11360: peptidase M15 [K07260; EC 3.4.17.14]
- CJO35_21345: DNA-binding response regulator [K07693]
- spo0A (CJO35_12910): two-component system, response regulator, stage 0 sporulation protein A [K07699]
- CJO35_06975: sensor histidine kinase [K07718; EC 2.7.13.3]
- CJO35_17360: protein LiaH [K11620]
- CJO35_10495: TRAP transporter permease DctQ [K11689]
- CJO35_10490: TRAP transporter large permease [K11690]
- dltC (CJO35_20290): D-alanine--poly(phosphoribitol) ligase subunit 2 [K14188; EC 6.1.1.13]

This pathway is Two-component system - Bacillus sp. 1s-1.
KEGG pathway bacj02020
Class: Environmental Information Processing > Signal transduction

Two-component signal transduction systems enable bacteria to sense, respond, and adapt to changes in their environment or in their intracellular state. Each two-component system consists of a sensor protein-histidine kinase (HK) and a response regulator (RR). In the prototypical two-component pathway, the sensor HK phosphorylates its own conserved His residue in response to a signal(s) in the environment. Subsequently, the phosphoryl group of HK is transferred onto a specific Asp residue on the RR. The activated RR can then effect changes in cellular physiology, often by regulating gene expression. Two-component pathways thus often enable cells to sense and respond to stimuli by inducing changes in transcription.
